One subsystem of Caccosoma_faecigallinarum_corn_gapFilled_adapted (ParkinsonLab/Chicken_microbiome), a genome-scale metabolic model of an organism or community that the file does not name: 6 reactions and 2 genes.

1. D-glucose-6-phosphate aldose-ketose-isomerase, EC 5.3.1.9
   D-glucose-6-phosphate <=> D-fructose-6-phosphate  (cytosol)
   Genes: k141_208_5380_4172
   KEGG R00771; MetaNetX MNXR106678

2. beta-D-Glucose 6-phosphate ketol-isomerase, EC 5.3.1.9
   beta-D-Glucose 6-phosphate <=> D-fructose-6-phosphate  (cytosol)
   Genes: k141_208_5380_4172

3. alpha-D-Glucose 6-phosphate ketol-isomerase, EC 5.3.1.9
   D-glucose-6-phosphate <=> beta-D-Glucose 6-phosphate  (cytosol)
   Genes: k141_208_5380_4172

4. Acetyl-CoA:D-glucosamine-1-phosphate N-acetyltransferase, EC 2.3.1.157
   Acetyl-CoA + D-Glucosamine1-phosphate => H+ + CoA + N-Acetyl-D-glucosamine1-phosphate  (cytosol)
   Genes: k141_190_5800_4790

5. UTP:N-acetyl-alpha-D-glucosamine-1-phosphate uridylyltransferase, EC 2.7.7.23
   UTP + N-Acetyl-D-glucosamine1-phosphate <=> PPi + UDP-N-acetylglucosamine  (cytosol)
   Genes: k141_190_5800_4790

6. alpha-D-Glucose 6-phosphate ketol-isomerase, EC 5.3.1.9
   6-O-phosphonato-alpha-D-glucopyranose <=> 6-O-phosphonato-beta-D-fructofuranose  (cytosol)
   Genes: k141_208_5380_4172

Subsystem: UDP-N-acetyl-D-glucosamine biosynthesis I